Cardiolipin Biosynthesis CL(18:4(6Z,9Z,12Z,15Z)/18:0/14:0/16:1(9Z)) (SMP0297530)

Organism: Mus musculus
Category: Metabolite Pathway / Metabolic

Description
Cardiolipin (CL) is an important component of the inner mitochondrial membrane where it constitutes about 20% of the total lipid composition. It is essential for the optimal function of numerous enzymes that are involved in mitochondrial energy metabolism (Wikipedia). Cardiolipin biosynthesis occurs mainly in the mitochondria, but there also exists an alternative synthesis route for CDP-diacylglycerol that takes place in the endoplasmic reticulum. This second route may supplement this pathway. All membrane-localized enzymes are coloured dark green in the image. First, dihydroxyacetone phosphate (or glycerone phosphate) from glycolysis is used by the cytosolic enzyme glycerol-3-phosphate dehydrogenase [NAD(+)] to synthesize sn-glycerol 3-phosphate. Second, the mitochondrial outer membrane enzyme glycerol-3-phosphate acyltransferase esterifies an acyl-group to the sn-1 position of sn-glycerol 3-phosphate to form 1-acyl-sn-glycerol 3-phosphate (lysophosphatidic acid or LPA). Third, the enzyme 1-acyl-sn-glycerol-3-phosphate acyltransferase converts LPA into phosphatidic acid (PA or 1,2-diacyl-sn-glycerol 3-phosphate) by esterifying an acyl-group to the sn-2 position of the glycerol backbone. PA is then transferred to the inner mitochondrial membrane to continue cardiolipin synthesis. Fourth, magnesium-dependent phosphatidate cytidylyltransferase catalyzes the conversion of PA into CDP-diacylglycerol. Fifth, CDP-diacylglycerol--glycerol-3-phosphate 3-phosphatidyltransferase synthesizes phosphatidylglycerophosphate (PGP). Sixth, phosphatidylglycerophosphatase and protein-tyrosine phosphatase dephosphorylates PGP to form phosphatidylglycerol (PG). Last, cardiolipin synthase catalyzes the synthesis of cardiolipin by transferring a phosphatidyl group from a second CDP-diacylglycerol to PG. It requires a divalent metal cation cofactor.

References
PMID 3027100, PMID 3755721, PMID 3015943, PMID 1721057, PMID 16682971, PMID 16141072